Organism: Escherichia coli IHE3034
Category: Metabolite Pathway / Metabolic
Propagated by homology from SMP0000993

Description:
The pathway starts with a 3-phosphoglyceric acid interacting with an NAD driven D-3-phosphoglycerate dehydrogenase / α-ketoglutarate reductase resulting in an NADH, a hydrogen ion and a phosphohydroxypyruvic acid. This compound then interacts with an L-glutamic acid through a 3-phosphoserine aminotransferase / phosphohydroxythreonine aminotransferase resulting in a oxoglutaric acid and a DL-D-phosphoserine. The latter compound then interacts with a water molecule through a phosphoserine phosphatase resulting in a phosphate and an L-serine. The L-serine interacts with an acetyl-coa through a serine acetyltransferase resulting in a release of a Coenzyme A and a O-Acetylserine. The O-acetylserine then interacts with a hydrogen sulfide through a O-acetylserine sulfhydrylase A resulting in an acetic acid, a hydrogen ion and an L-cysteine

References:
PMID 3017965, PMID 9278503, PMID 16738553, PMID 3518706, PMID 8706854, PMID 8905232, PMID 2997734, PMID 7610040, PMID 3309158, PMID 2108679, PMID 8041620, PMID 2188958, PMID 9205837, PMID 3062311, PMID 3290198

Pathway: Secondary Metabolites: Cysteine Biosynthesis from Serine (SMP0645256)